Cardiolipin Biosynthesis CL(18:4(6Z,9Z,12Z,15Z)/18:4(6Z,9Z,12Z,15Z)/20:4(5Z,8Z,11Z,14Z)/20:5(5Z,8Z,11Z,14Z,17Z)) (SMP0220158)

Organism: Homo sapiens
Category: Metabolite Pathway / Metabolic

Reactions among these elements:
1. Dihydroxyacetone phosphate + NADH => Glycerol 3-phosphate + NAD; catalysed by Glycerol-3-phosphate dehydrogenase [NAD(+)], cytoplasmic (GPD1)
2. Stearidonoyl-CoA + Glycerol 3-phosphate => Coenzyme A + LysoPA(18:4(6Z,9Z,12Z,15Z)/0:0); catalysed by Glycerol-3-phosphate acyltransferase (GPAM)
3. LysoPA(18:4(6Z,9Z,12Z,15Z)/0:0) + Stearidonoyl-CoA => Coenzyme A + PA(18:4(6Z,9Z,12Z,15Z)/18:4(6Z,9Z,12Z,15Z)); catalysed by 1-Acyl-sn-glycerol-3-phosphate acyltransferase epsilon

Proteins:
Glycerol-3-phosphate dehydrogenase [NAD(+)], cytoplasmic (GPD1, P21695); 1-Acyl-sn-glycerol-3-phosphate acyltransferase epsilon (AGPAT5, Q9NUQ2); Phosphatidate cytidylyltransferase 2 (CDS2, O95674); CDP-diacylglycerol--glycerol-3-phosphate 3-phosphatidyltransferase, mitochondrial (PGS1, Q32NB8); Phosphatidylglycerophosphatase and protein-tyrosine phosphatase 1 (PTPMT1, Q8WUK0); Cardiolipin synthase (CRLS1, Q9UJA2); Glycerol-3-phosphate acyltransferase

Genes in the diagram:
GPAM

Metabolites:
CDP-DG(20:4(5Z,8Z,11Z,14Z)/20:5(5Z,8Z,11Z,14Z,17Z)); Coenzyme A; Cytidine monophosphate; Cytidine triphosphate; Dihydroxyacetone phosphate; Glycerol 3-phosphate; Hydrogen Ion; LysoPA(18:4(6Z,9Z,12Z,15Z)/0:0); NAD; NADH; PA(18:4(6Z,9Z,12Z,15Z)/18:4(6Z,9Z,12Z,15Z)); PG(16:0/16:0); Phosphate; Pyrophosphate; Stearidonoyl-CoA; Water

Description:
Cardiolipin (CL) is an important component of the inner mitochondrial membrane where it constitutes about 20% of the total lipid composition. It is essential for the optimal function of numerous enzymes that are involved in mitochondrial energy metabolism (Wikipedia). Cardiolipin biosynthesis occurs mainly in the mitochondria, but there also exists an alternative synthesis route for CDP-diacylglycerol that takes place in the endoplasmic reticulum. This second route may supplement this pathway. All membrane-localized enzymes are coloured dark green in the image. First, dihydroxyacetone phosphate (or glycerone phosphate) from glycolysis is used by the cytosolic enzyme glycerol-3-phosphate dehydrogenase [NAD(+)] to synthesize sn-glycerol 3-phosphate. Second, the mitochondrial outer membrane enzyme glycerol-3-phosphate acyltransferase esterifies an acyl-group to the sn-1 position of sn-glycerol 3-phosphate to form 1-acyl-sn-glycerol 3-phosphate (lysophosphatidic acid or LPA). Third, the enzyme 1-acyl-sn-glycerol-3-phosphate acyltransferase converts LPA into phosphatidic acid (PA or 1,2-diacyl-sn-glycerol 3-phosphate) by esterifying an acyl-group to the sn-2 position of the glycerol backbone. PA is then transferred to the inner mitochondrial membrane to continue cardiolipin synthesis. Fourth, magnesium-dependent phosphatidate cytidylyltransferase catalyzes the conversion of PA into CDP-diacylglycerol. Fifth, CDP-diacylglycerol--glycerol-3-phosphate 3-phosphatidyltransferase synthesizes phosphatidylglycerophosphate (PGP). Sixth, phosphatidylglycerophosphatase and protein-tyrosine phosphatase dephosphorylates PGP to form phosphatidylglycerol (PG). Last, cardiolipin synthase catalyzes the synthesis of cardiolipin by transferring a phosphatidyl group from a second CDP-diacylglycerol to PG. It requires a divalent metal cation cofactor.

References:
PMID 16678169, PMID 21173190, PMID 22409430, PMID 18238778, PMID 16460752, PMID 24549054, PMID 7772607, PMID 14702039, PMID 17974005